One subsystem of AGORA2 Bdellovibrio bacteriovorus HD100, a genome-scale metabolic model of Bdellovibrio bacteriovorus HD100, version 2.01: 18 reactions and 12 genes.

1. 5-deoxyadenosine nuclosidase
   5-Deoxyadenosine + H2O => 5-deoxyribose + Adenine  (cytosol)

2. acetylornithine transaminase, EC 2.6.1.11
   N(2)-acetyl-L-ornithine + 2-Oxoglutarate <=> 2-acetamido-5-oxopentanoate + L-glutamate  (cytosol)
   Genes: BD_RS00595

3. Adenosylmethionine Decarboxylase, EC 4.1.1.50
   S-Adenosyl-L-methionine + H+ => S-Adenosylmethioninamine + CO2  (cytosol)
   Genes: speE [BD_RS16535]

4. amidase, EC 3.5.1.4
   4-Guanidinobutanamide + H2O => 4-Guanidinobutanoate + Ammonium  (cytosol)
   Genes: BD_RS04360

5. amidase, EC 3.5.1.4
   H2O + 2-Phenylacetamide => Ammonium + phenylacetate  (cytosol)
   Genes: BD_RS04360

6. amidase, EC 3.5.1.4
   Acetamide + H2O => Acetate + Ammonium  (cytosol)
   Genes: BD_RS04360

7. amidase, EC 3.5.1.4
   Acrylamide + H2O => acrylate + Ammonium  (cytosol)
   Genes: BD_RS04360

8. arginine decarboxylase, EC 4.1.1.19
   L-arginine + H+ => agmatinium(2+) + CO2  (cytosol)
   Genes: speA [BD_RS01675]

9. agmatinase, EC 3.5.3.11
   agmatinium(2+) + H2O => Putrescine + Urea  (cytosol)
   Genes: BD_RS01645

10. Arginine succinyltransferase, EC 2.3.1.109
   L-arginine + Succinyl-CoA => CoA + H+ + N2-Succinyl-L-arginine  (cytosol)
   Genes: BD_RS00605

11. L-Erythro-4-Hydroxyglutamate:2-Oxoglutarate Aminotransferase, EC 2.6.1.1
   2-Oxoglutarate + erythro-4-hydroxy-L-glutamate(1-) => 4-hydroxy-2-oxoglutarate(2-) + L-glutamate  (cytosol)
   Genes: BD_RS02845

12. methylthioadenosine nucleosidase, EC 3.2.2.16
   5-Methylthioadenosine + H2O => 5-Methylthio-D-ribose + Adenine  (cytosol)
   Genes: (mtnN [BD_RS12120] or BD_RS03865) and (BD_RS03865 or mtnN [BD_RS12120])

13. L-ProlineNADP+ 5-oxidoreductase, EC 1.5.1.2
   NADP+ + L-proline <=> 1-Pyrroline-5-carboxylate + 2 H+ + NADPH  (cytosol)
   Genes: BD_RS02135

14. L-ProlineNAD+ 5-Oxidoreductase, EC 1.5.1.2, 1.5.99.8
   NAD+ + L-proline => 1-Pyrroline-5-carboxylate + 2 H+ + NADH  (cytosol)
   Genes: BD_RS02135

15. Proline Dehydrogenase, EC 1.5.-.-, 1.5.99.8
   FAD + L-proline => 1-Pyrroline-5-carboxylate + FADH2 + H+  (cytosol)
   Genes: pruA [BD_RS05685]

16. Proline dehydrogenase (trans-4-Hydroxy-L-proline), EC 1.5.99.8
   trans-4-hydroxy-L-proline + FAD <=> L-1-Pyrroline-3-hydroxy-5-carboxylate + FADH2 + H+  (cytosol)
   Genes: pruA [BD_RS05685]

17. Succinylornithine transaminase, EC 2.6.1.81
   2-Oxoglutarate + N2-Succinyl-L-ornithine => L-glutamate + N2-Succinyl-L-glutamate 5-semialdehyde  (cytosol)
   Genes: BD_RS00595

18. Succinylglutamic semialdehyde dehydrogenase, EC 1.2.1.71
   H2O + NAD+ + N2-Succinyl-L-glutamate 5-semialdehyde => 2 H+ + NADH + N2-Succinyl-L-glutamate  (cytosol)
   Genes: BD_RS00610

Genes: BD_RS00595, speE, BD_RS01645, BD_RS04360, speA, BD_RS00605, BD_RS02845, mtnN, BD_RS03865, BD_RS02135, pruA, BD_RS00610

Subsystem: Arginine and proline metabolism